A KEGG organism pathway
Organism: Rickettsia rickettsii R (Prokaryotes > Bacteria > Alphaproteobacteria > Rickettsia)
The steps and any description are KEGG's general ones. This genome's genes are matched to them by orthology.

## Reaction sequence 1
1) GTP => Formamidopyrimidine nucleoside triphosphate. GTP + H2O <=> Formamidopyrimidine nucleoside triphosphate (R00428, EC 3.5.4.16). Catalysed by GTP cyclohydrolase IA: RRR_02855.
2) Formamidopyrimidine nucleoside triphosphate => 2,5-Diaminopyrimidine nucleoside triphosphate. Formamidopyrimidine nucleoside triphosphate + H2O <=> 2,5-Diaminopyrimidine nucleoside triphosphate + Formate (R05046, EC 3.5.4.16). Catalysed by GTP cyclohydrolase IA: RRR_02855.
3) 2,5-Diaminopyrimidine nucleoside triphosphate <=> 2,5-Diamino-6-(5'-triphosphoryl-3',4'-trihydroxy-2'-oxopentyl)-amino-4-oxopyrimidine (R05048, EC 3.5.4.16). Catalysed by GTP cyclohydrolase IA: RRR_02855.
4) 2,5-Diamino-6-(5'-triphosphoryl-3',4'-trihydroxy-2'-oxopentyl)-amino-4-oxopyrimidine => 7,8-Dihydroneopterin 3'-triphosphate. 7,8-Dihydroneopterin 3'-triphosphate + H2O <=> 2,5-Diamino-6-(5'-triphosphoryl-3',4'-trihydroxy-2'-oxopentyl)-amino-4-oxopyrimidine (R04639, EC 3.5.4.16). Catalysed by GTP cyclohydrolase IA: RRR_02855.
5) 7,8-Dihydroneopterin 3'-triphosphate => 6-Carboxy-5,6,7,8-tetrahydropterin. 7,8-Dihydroneopterin 3'-triphosphate + H2O <=> 6-Carboxy-5,6,7,8-tetrahydropterin + Acetaldehyde + Triphosphate (R09959, EC 4.1.2.50). Catalysed by 6-pyruvoyltetrahydropterin/6-carboxytetrahydropterin synthase: RRR_01255.
6) 6-Carboxy-5,6,7,8-tetrahydropterin => 7-Carboxy-7-carbaguanine. 6-Carboxy-5,6,7,8-tetrahydropterin <=> 7-Carboxy-7-carbaguanine + Ammonia (R10002, EC 4.3.99.3). Catalysed by 7-carboxy-7-deazaguanine synthase: RRR_04790.
7) 7-Carboxy-7-carbaguanine => 7-Cyano-7-carbaguanine. 2 ATP + Ammonia + 7-Carboxy-7-carbaguanine <=> 2 AMP + 2 Diphosphate + 7-Cyano-7-carbaguanine (R09978, EC 6.3.4.20). Catalysed by 7-cyano-7-deazaguanine synthase: RRR_05535.
8) 7-Cyano-7-carbaguanine => 7-Aminomethyl-7-carbaguanine. 7-Aminomethyl-7-carbaguanine + 2 NADP+ <=> 7-Cyano-7-carbaguanine + 2 NADPH + 2 H+ (R07605, EC 1.7.1.13). Catalysed by 7-cyano-7-deazaguanine reductase: RRR_00625.

## Reaction sequence 2 (genes listed for only part of it)
1) GTP => Formamidopyrimidine nucleoside triphosphate. Reaction R00428 (RRR_02855), as in step 1 of reaction sequence 1.
2) Formamidopyrimidine nucleoside triphosphate => 2,5-Diaminopyrimidine nucleoside triphosphate. Reaction R05046 (RRR_02855), as in step 2 of reaction sequence 1.
3) 2,5-Diaminopyrimidine nucleoside triphosphate => 2,5-Diamino-6-(5'-triphosphoryl-3',4'-trihydroxy-2'-oxopentyl)-amino-4-oxopyrimidine. Reaction R05048 (RRR_02855), as in step 3 of reaction sequence 1.
4) 2,5-Diamino-6-(5'-triphosphoryl-3',4'-trihydroxy-2'-oxopentyl)-amino-4-oxopyrimidine => 7,8-Dihydroneopterin 3'-triphosphate. Reaction R04639 (RRR_02855), as in step 4 of reaction sequence 1.
5) 7,8-Dihydroneopterin 3'-triphosphate => Dihydroneopterin phosphate. Reaction R04638. No gene is listed for this step.
6) Dihydroneopterin phosphate => 7,8-Dihydroneopterin. Reaction R04621. No gene is listed for this step.
7) 7,8-Dihydroneopterin => 6-(Hydroxymethyl)-7,8-dihydropterin. Reaction R03504. No gene is listed for this step.
8) 6-(Hydroxymethyl)-7,8-dihydropterin => 6-Hydroxymethyl-7,8-dihydropterin diphosphate. ATP + 6-(Hydroxymethyl)-7,8-dihydropterin <=> AMP + 6-Hydroxymethyl-7,8-dihydropterin diphosphate (R03503, EC 2.7.6.3). Catalysed by 2-amino-4-hydroxy-6-hydroxymethyldihydropteridine diphosphokinase / dihydropteroate synthase: RRR_00245.
9) From the product of step 7: 6-(Hydroxymethyl)-7,8-dihydropterin => Dihydropteroate. 6-(Hydroxymethyl)-7,8-dihydropterin + 4-Aminobenzoate <=> Dihydropteroate + H2O (R03066, EC 2.5.1.15). Catalysed by 2-amino-4-hydroxy-6-hydroxymethyldihydropteridine diphosphokinase / dihydropteroate synthase: RRR_00245.
10) From the product of step 8: 6-Hydroxymethyl-7,8-dihydropterin diphosphate => Dihydropteroate. 6-Hydroxymethyl-7,8-dihydropterin diphosphate + 4-Aminobenzoate <=> Diphosphate + Dihydropteroate (R03067, EC 2.5.1.15). Catalysed by 2-amino-4-hydroxy-6-hydroxymethyldihydropteridine diphosphokinase / dihydropteroate synthase: RRR_00245.
11) Dihydropteroate => Dihydrofolate. ATP + Dihydropteroate + L-Glutamate <=> ADP + Orthophosphate + Dihydrofolate (R02237, EC 6.3.2.12, 6.3.2.17). Catalysed by dihydrofolate synthase / folylpolyglutamate synthase: RRR_03625.
12) Dihydrofolate <=> Tetrahydrofolate. Tetrahydrofolate + NAD+ <=> Dihydrofolate + NADH + H+ (R00936, EC 1.5.1.3). Catalysed by dihydrofolate reductase: RRR_00235. Alternatively: Tetrahydrofolate + NADP+ <=> Dihydrofolate + NADPH + H+ (R00939, EC 1.5.1.3). Catalysed by dihydrofolate reductase: RRR_00235.

## Further reactions
* 7,8-Dihydroneopterin 3'-triphosphate => 6-Pyruvoyltetrahydropterin. 7,8-Dihydroneopterin 3'-triphosphate <=> 6-Pyruvoyltetrahydropterin + Triphosphate (R04286, EC 4.2.3.12). Catalysed by 6-pyruvoyltetrahydropterin/6-carboxytetrahydropterin synthase: RRR_01255.
* Dihydrofolate <=> Folate. Dihydrofolate + NAD+ <=> Folate + NADH + H+ (R02235, EC 1.5.1.3). Catalysed by dihydrofolate reductase: RRR_00235.
* Folate => Tetrahydrofolate. Tetrahydrofolate + 2 NAD+ <=> Folate + 2 NADH + 2 H+ (R00937, EC 1.5.1.3). Catalysed by dihydrofolate reductase: RRR_00235.
* Tetrahydrofolate <=> THF-L-glutamate. ATP + Tetrahydrofolate + L-Glutamate <=> ADP + Orthophosphate + THF-L-glutamate (R00942, EC 6.3.2.17). Catalysed by dihydrofolate synthase / folylpolyglutamate synthase: RRR_03625.
* Folate => Tetrahydrofolate. Tetrahydrofolate + 2 NADP+ <=> Folate + 2 NADPH + 2 H+ (R00940, EC 1.5.1.3). Catalysed by dihydrofolate reductase: RRR_00235.
* Dihydrofolate <=> Folate. Dihydrofolate + NADP+ <=> Folate + NADPH + H+ (R02236, EC 1.5.1.3). Catalysed by dihydrofolate reductase: RRR_00235.
* 7,8-Dihydrobiopterin => Tetrahydrobiopterin. Tetrahydrobiopterin + NADP+ <=> 7,8-Dihydrobiopterin + NADPH + H+ (R11765, EC 1.5.1.3). Catalysed by dihydrofolate reductase: RRR_00235.
* THF-polyglutamate <=> THF-polyglutamate. ATP + THF-polyglutamate(n) + L-Glutamate <=> ADP + Orthophosphate + THF-polyglutamate(n+1) (R04241, EC 6.3.2.17). Catalysed by dihydrofolate synthase / folylpolyglutamate synthase: RRR_03625.

Name of this pathway: Folate biosynthesis - Rickettsia rickettsii R
KEGG pathway rrr00790
Class: Metabolism > Metabolism of cofactors and vitamins

## Modules complete in this genome
* PreQ1 biosynthesis, GTP => 7-Aminomethyl-7-deazaguanine (M00988)
